ST32133_grampos_2022gapclosed (jeremymchacon/comets_protocols): Transport, Outer Membrane Porin
Organism: an organism or community that the file does not name
113 reactions and 3 genes.
The model file names no subsystems; reactions are grouped by the subsystem or pathway that their identifiers have in BiGG, VMH, KEGG or MetaCyc, so a group may be only a fragment of its pathway.

1. 23cAMP transport via diffusion (extracellular to periplasm) (23CAMPtex)
   2',3'-Cyclic AMP [extracellular space] <-> 2',3'-Cyclic AMP [periplasm]

2. 23cCMP transport via diffusion (extracellular to periplasm) (23CCMPtex)
   2',3'-Cyclic CMP [extracellular space] <-> 2',3'-Cyclic CMP [periplasm]

3. 23cGMP transport via diffusion (extracellular to periplasm) (23CGMPtex)
   2',3'-Cyclic GMP [extracellular space] <-> 2',3'-Cyclic GMP [periplasm]

4. 23cUMP transport via diffusion (extracellular to periplasm) (23CUMPtex)
   2',3'-Cyclic UMP [extracellular space] <-> 2',3'-Cyclic UMP [periplasm]

5. 3 hydroxyphenylacetic acid transport via diffusion extracellular to periplasm (3hoxpactex)
   3 Hydroxyphenylacetic acid [extracellular space] <-> 3 Hydroxyphenylacetic acid [periplasm]
   Genes: ST2676250891

6. LalaDgluMdap (tripeptide) transport via diffusion (extracellular to periplasm) (3PEPTtex)
   L-alanine-D-glutamate-meso-2,6-diaminoheptanedioate [extracellular space] <-> L-alanine-D-glutamate-meso-2,6-diaminoheptanedioate [periplasm]

7. 4-hydroxy-benzyl alcohol transport via diffusion (extracellular to periplasm) (4HBAtex)
   4-Hydroxy-benzyl alcohol [extracellular space] <-> 4-Hydroxy-benzyl alcohol [periplasm]
   Genes: ST2676253301

8. N-Acetyl-D-glucosamine transport via diffusion (extracellular to periplasm) (ACGAtex)
   N-Acetyl-D-glucosamine [extracellular space] <-> N-Acetyl-D-glucosamine [periplasm]

9. Acetate transport via diffusion (extracellular to periplasm) (ACtex)
   Acetate [extracellular space] <-> Acetate [periplasm]
   Genes: ST2676253301

10. Agmatine transport via diffusion (extracellular to periplasm) (AGMtex)
   Agmatine [extracellular space] <-> Agmatine [periplasm]

11. L-alanine transport via diffusion (extracellular to periplasm) (ALAtex)
   L-Alanine [periplasm] -> L-Alanine [extracellular space]

12. AMP transport via diffusion (extracellular to periplasm) (AMPtex)
   AMP [extracellular space] <-> AMP [periplasm]

13. GlcNAc-anhMurNAc transport via diffusion (extracellular to periplasm) (ANHGMtex)
   N-Acetyl-D-glucosamine(anhydrous)N-Acetylmuramic acid [extracellular space] <-> N-Acetyl-D-glucosamine(anhydrous)N-Acetylmuramic acid [periplasm]

14. Arsenite transport via diffusion (extracellular to periplasm) (ASO3tex)
   Arsenite [extracellular space] <-> Arsenite [periplasm]

15. L-aspartate transport via diffusion (extracellular to periplasm) (ASPtex)
   L-Aspartate [extracellular space] <-> L-Aspartate [periplasm]

16. Beta-alanine transport via diffusion (extracellular to periplasm) (BALAtex)
   Beta-Alanine [extracellular space] <-> Beta-Alanine [periplasm]

17. Butanesulfonate transport via diffusion (extracellular to periplasm) (BUTSO3tex)
   Butanesulfonate [extracellular space] <-> Butanesulfonate [periplasm]
   Genes: ST2676253301

18. Butyrate transport via diffusion (extracellular to periplasm) (BUTtex)
   Butyrate (n-C4:0) [extracellular space] <-> Butyrate (n-C4:0) [periplasm]
   Genes: ST2676253301

19. Calcium (Ca+2) transport via diffusion (extracellular to periplasm) (CA2tex), EC 3.6.3.8
   Calcium [extracellular space] <-> Calcium [periplasm]
   Genes: ST2676253301

20. Cadmium (Cd+2) transport via diffusion (extracellular to periplasm) (CD2tex)
   Cadmium [extracellular space] <-> Cadmium [periplasm]
   Genes: ST2676253301

21. Choline transport via diffusion (extracellular to periplasm) (CHLtex)
   Choline [extracellular space] <-> Choline [periplasm]

22. Citrate transport via diffusion (extracellular to periplasm) (CITtex)
   Citrate [extracellular space] <-> Citrate [periplasm]

23. Cellobiose transport transport via diffusion extracellular to periplasm (CLBtex)
   Cellobiose [extracellular space] <-> Cellobiose [periplasm]
   Genes: ST2676250891

24. Cellobiose transport via permease (CLBtpp)
   Cellobiose [periplasm] -> Cellobiose [cytosol]

25. Chloride (Cl-1) transport via diffusion (extracellular to periplasm) (CLtex)
   Chloride [extracellular space] <-> Chloride [periplasm]
   Genes: ST2676253301

26. CMP transport via diffusion (extracellular to periplasm) (CMPtex)
   CMP [extracellular space] <-> CMP [periplasm]

27. CO2 transport via diffusion (extracellular to periplasm) (CO2tex)
   CO2 [extracellular space] <-> CO2 [periplasm]
   Genes: ST2676253301

28. Cobalt (Co+2) transport via diffusion (extracellular to periplasm) (COBALT2tex)
   Co2+ [extracellular space] <-> Co2+ [periplasm]
   Genes: ST2676253301

29. L-carnitine transport via diffusion (extracellular to periplasm) (CRNtex)
   L-Carnitine [extracellular space] <-> L-Carnitine [periplasm]

30. Copper (Cu+2) transport via diffusion (extracellular to periplasm) (CU2tex)
   Cu2+ [extracellular space] <-> Cu2+ [periplasm]
   Genes: ST2676253301

31. Copper (Cu+1) transport via diffusion (extracellular to periplasm) (CUtex)
   Cu+ [extracellular space] <-> Cu+ [periplasm]
   Genes: ST2676253301

32. Cyanate transport via diffusion (extracellular to periplasm) (CYNTtex)
   Cyanate [extracellular space] <-> Cyanate [periplasm]

33. DAMP transport via diffusion (extracellular to periplasm) (DAMPtex)
   DAMP [extracellular space] <-> DAMP [periplasm]

34. D-arabinose transport via diffusion (extracellular to periplasm) (DARBtex)
   D Arabinose [extracellular space] <-> D Arabinose [periplasm]
   Genes: ST2676250891

35. Decanoate transport via diffusion (extracellular to periplasm) (DCAtex)
   Decanoate (n-C10:0) [extracellular space] <-> Decanoate (n-C10:0) [periplasm]

36. DCMP transport via diffusion (extracellular to periplasm) (DCMPtex)
   DCMP [extracellular space] <-> DCMP [periplasm]

37. DGMP transport via diffusion (extracellular to periplasm) (DGMPtex)
   DGMP [extracellular space] <-> DGMP [periplasm]

38. D-serine transport via diffusion (extracellular to periplasm) (DSERtex)
   D-Serine [extracellular space] <-> D-Serine [periplasm]

39. DTMP transport via diffusion (extracellular to periplasm) (DTMPtex)
   DTMP [extracellular space] <-> DTMP [periplasm]

40. Ethanesulfonate transport via diffusion (extracellular to periplasm) (ETHSO3tex)
   Ethanesulfonate [extracellular space] <-> Ethanesulfonate [periplasm]
   Genes: ST2676253301

41. Ethanol transport via diffusion (extracellular to periplasm) (ETOHtex)
   Ethanol [extracellular space] <-> Ethanol [periplasm]
   Genes: ST2676253301

42. Iron (II) transport via diffusion (extracellular to periplasm) (FE2tex)
   Fe2+ [extracellular space] <-> Fe2+ [periplasm]
   Genes: ST2676253301

43. Iron (III) transport via diffusion (extracellular to periplasm) (FE3tex)
   Fe3+ [extracellular space] <-> Fe3+ [periplasm]
   Genes: ST2676253301

44. Formate transport via diffusion (extracellular to periplasm) (FORtex)
   Formate [extracellular space] <-> Formate [periplasm]
   Genes: ST2676253301

45. Fumarate transport via diffusion (extracellular to periplasm) (FUMtex)
   Fumarate [extracellular space] <-> Fumarate [periplasm]

46. Glycero-3-phosphocholine transport via diffusion (extracellular to periplasm) (G3PCtex)
   Sn-Glycero-3-phosphocholine [extracellular space] <-> Sn-Glycero-3-phosphocholine [periplasm]

47. Glycero-3-phosphoethanolamine transport via diffusion (extracellular to periplasm) (G3PEtex)
   Sn-Glycero-3-phosphoethanolamine [extracellular space] <-> Sn-Glycero-3-phosphoethanolamine [periplasm]

48. Glycero-3-phospho-1-inositol transport via diffusion (extracellular to periplasm) (G3PItex)
   Sn-Glycero-3-phospho-1-inositol [extracellular space] <-> Sn-Glycero-3-phospho-1-inositol [periplasm]

49. Glycerophosphserine transport via diffusion (extracellular to periplasm) (G3PStex)
   Glycerophosphoserine [extracellular space] <-> Glycerophosphoserine [periplasm]

50. L-galactonate transport via diffusion (extracellular to periplasm) (GALCTNLtex)
   L-Galactonate [extracellular space] <-> L-Galactonate [periplasm]

51. D-galacturonate transport via diffusion (extracellular to periplasm) (GALURtex)
   D-Galacturonate [extracellular space] <-> D-Galacturonate [periplasm]
   Genes: ST2676253301

52. D-glucuronat transport via diffusion (extracellular to periplasm) (GLCURtex)
   D-Glucuronate [extracellular space] <-> D-Glucuronate [periplasm]
   Genes: ST2676253301

53. L-glutamine transport via diffusion (extracellular to periplasm) (GLNtex)
   L-Glutamine [extracellular space] <-> L-Glutamine [periplasm]

54. Glycine betaine transport via diffusion (extracellular to periplasm) (GLYBtex)
   Glycine betaine [extracellular space] <-> Glycine betaine [periplasm]

55. Glycerol-3-phosphate transport via diffusion (extracellular to periplasm) (GLYC3Ptex)
   Glycerol 3-phosphate [extracellular space] <-> Glycerol 3-phosphate [periplasm]

56. Glycerol transport via diffusion (extracellular to periplasm) (GLYCtex)
   Glycerol [extracellular space] <-> Glycerol [periplasm]
   Genes: ST2676253301

57. Glycine transport via diffusion (extracellular to periplasm) (GLYtex)
   Glycine [extracellular space] <-> Glycine [periplasm]

58. GMP transport via diffusion (extracellular to periplasm) (GMPtex)
   GMP [extracellular space] <-> GMP [periplasm]

59. H2O transport via diffusion (extracellular to periplasm) (H2Otex)
   H2O [extracellular space] <-> H2O [periplasm]
   Genes: G_ST2676253301 (can also be spontaneous)

60. Hydrogen transport via diffusion (extracellular to periplasm) (H2tex)
   H2 [extracellular space] <-> H2 [periplasm]
   Genes: ST2676253301

61. Mercury (Hg+2) transport via diffusion (extracellular to periplasm) (HG2tex)
   Hg2+ [extracellular space] <-> Hg2+ [periplasm]

62. Proton transport via diffusion (extracellular to periplasm) (Htex)
   H+ [extracellular space] <-> H+ [periplasm]
   Genes: ST2676253301

63. Hypoxanthine transport via diffusion (extracellular to periplasm) (HYXNtex)
   Hypoxanthine [extracellular space] <-> Hypoxanthine [periplasm]
   Genes: ST2676253301

64. L-isoleucine transport via diffusion (extracellular to periplasm) (ILEtex)
   L-Isoleucine [extracellular space] <-> L-Isoleucine [periplasm]
   Genes: ST2676253301

65. IMP transport via diffusion (extracellular to periplasm) (IMPtex)
   IMP [extracellular space] <-> IMP [periplasm]

66. Inositol transport via diffusion (extracellular to periplasm) (INSTtex)
   Myo-Inositol [extracellular space] <-> Myo-Inositol [periplasm]

67. Isethionate transport via diffusion (extracellular to periplasm) (ISETACtex)
   Isethionic acid [extracellular space] <-> Isethionic acid [periplasm]
   Genes: ST2676253301

68. Potassium transport via diffusion (extracellular to periplasm) (Ktex)
   Potassium [extracellular space] <-> Potassium [periplasm]
   Genes: ST2676253301

69. L-alanyl-D-glutamate transport via diffusion (extracellular to periplasm) (LALADGLUtex)
   L-alanine-D-glutamate [extracellular space] <-> L-alanine-D-glutamate [periplasm]

70. L-alanyl-L-glutamate transport via diffusion (extracellular to periplasm) (LALALGLUtex)
   L-alanine-L-glutamate [extracellular space] <-> L-alanine-L-glutamate [periplasm]

71. L-leucine transport via diffusion (extracellular to periplasm) (LEUtex)
   L-Leucine [extracellular space] <-> L-Leucine [periplasm]
   Genes: ST2676253301

72. L-lysine transport via diffusion (extracellular to periplasm) (LYStex)
   L-Lysine [extracellular space] <-> L-Lysine [periplasm]
   Genes: ST2676253301

73. D-Malate transport via diffusion (extracellular to periplasm) (MALDtex)
   D-Malate [periplasm] -> D-Malate [extracellular space]

74. Malate transport via diffusion (extracellular to periplasm) (MALtex)
   L-Malate [extracellular space] <-> L-Malate [periplasm]

75. Methanol transport via diffusion (extracellular to periplasm) (MEOHtex)
   Methanol [extracellular space] <-> Methanol [periplasm]
   Genes: ST2676253301

76. Magnesium (Mg+2) transport via diffusion (extracellular to periplasm) (MG2tex)
   Magnesium [extracellular space] <-> Magnesium [periplasm]
   Genes: ST2676253301

77. Manganese (Mn+2) transport via diffusion (extracellular to periplasm) (MNtex)
   Mn2+ [extracellular space] <-> Mn2+ [periplasm]
   Genes: ST2676253301

78. Molybdate transport via diffusion (extracellular to periplasm) (MOBDtex)
   Molybdate [extracellular space] <-> Molybdate [periplasm]
   Genes: ST2676253301

79. Methanesulfonate transport via diffusion (extracellular to periplasm) (MSO3tex)
   Methanesulfonate [extracellular space] <-> Methanesulfonate [periplasm]
   Genes: ST2676253301

80. Sodium transport via diffusion (extracellular to periplasm) (NAtex)
   Sodium [extracellular space] <-> Sodium [periplasm]
   Genes: ST2676253301

81. Ammonia transport via diffusion (extracellular to periplasm) (NH4tex)
   Ammonium [extracellular space] <-> Ammonium [periplasm]
   Genes: G_ST2676253301 (can also be spontaneous)

82. Nickel transport via diffusion (extracellular to periplasm) (NI2tex)
   Nickel [extracellular space] <-> Nickel [periplasm]
   Genes: ST2676253301

83. NMN transport via diffusion (extracellular to periplasm) (NMNtex)
   NMN [extracellular space] <-> NMN [periplasm]

84. Nitrite transport via diffusion (extracellular to periplasm) (NO2tex)
   Nitrite [extracellular space] <-> Nitrite [periplasm]
   Genes: ST2676253301

85. Nitrate transport via diffusion (extracellular to periplasm) (NO3tex)
   Nitrate [extracellular space] <-> Nitrate [periplasm]
   Genes: ST2676253301

86. Oxaloacetate transport via diffusion extracellular to periplasm (OAAtex), EC 5.3.2.2
   Oxaloacetate [extracellular space] <-> Oxaloacetate [periplasm]

87. Octanoate transport via diffusion (extracellular to periplasm) (OCTAtex)
   Octanoate (n-C8:0) [extracellular space] <-> Octanoate (n-C8:0) [periplasm]

88. Orotate transport via diffusion (extracellular to periplasm) (OROTtex)
   Orotate [extracellular space] <-> Orotate [periplasm]

89. Phosphate transport via diffusion (extracellular to periplasm) (PItex)
   Phosphate [extracellular space] <-> Phosphate [periplasm]
   Genes: ST2676253301

90. Propionate transport via diffusion (PPAtex)
   Propionate (n-C3:0) [extracellular space] <-> Propionate (n-C3:0) [periplasm]
   Genes: ST2676253301

91. L-Prolinylglycine transport via diffusion (extracellular to periplasm) (PROGLYtex)
   L-Prolinylglycine [extracellular space] <-> L-Prolinylglycine [periplasm]

92. Putrescine transport via diffusion (extracellular to periplasm) (PTRCtex)
   Putrescine [extracellular space] <-> Putrescine [periplasm]

93. Pyruvate transport via diffusion (extracellular to periplasm) (PYRtex)
   Pyruvate [periplasm] -> Pyruvate [extracellular space]
   Genes: ST2676253301

94. Raffinose transport transport via diffusion extracellular to periplasm (RAFFtex)
   Raffinose [extracellular space] <-> Raffinose [periplasm]
   Genes: ST2676250891

95. Ribose transport via diffusion (extracellular to periplasm) (RIBtex)
   D-Ribose [periplasm] -> D-Ribose [extracellular space]

96. Salicin transport transport via diffusion extracellular to periplasm (SALCNtex)
   Salicin [periplasm] -> Salicin [extracellular space]
   Genes: ST2676250891

97. Shikimate transport via diffusion (extracellular to periplasm) (SKMtex)
   Shikimate [extracellular space] <-> Shikimate [periplasm]

98. Sulfite transport via diffusion (extracellular to periplasm) (SO3tex)
   Sulfite [extracellular space] <-> Sulfite [periplasm]
   Genes: ST2676253301

99. Sulfate transport via diffusion (extracellular to periplasm) (SO4tex)
   Sulfate [extracellular space] <-> Sulfate [periplasm]
   Genes: ST2676253301

100. Sucrose transport transport via diffusion (extracellular to periplasm) (SUCRtex)
   Sucrose [periplasm] -> Sucrose [extracellular space]

101. Sulfoaceate transport via diffusion (extracellular to periplasm) (SULFACtex)
   Sulfoacetate [extracellular space] <-> Sulfoacetate [periplasm]
   Genes: ST2676253301

102. D-tartrate transport via diffusion (extracellular to periplasm) (TARTRDtex)
   D-tartrate [extracellular space] <-> D-tartrate [periplasm]

103. Taurine transport via diffusion (extracellular to periplasm) (TAURtex)
   Taurine [extracellular space] <-> Taurine [periplasm]
   Genes: ST2676253301

104. Trehalose transport via diffusion (extracellular to periplasm) (TREtex)
   Trehalose [extracellular space] <-> Trehalose [periplasm]

105. Thiosulfate transport via diffusion (extracellular to periplasm) (TSULtex)
   Thiosulfate [extracellular space] <-> Thiosulfate [periplasm]
   Genes: ST2676253301

106. UMP transport via diffusion (extracellular to periplasm) (UMPtex)
   UMP [periplasm] -> UMP [extracellular space]

107. L-valine transport via diffusion (extracellular to periplasm) (VALtex)
   L-Valine [extracellular space] <-> L-Valine [periplasm]
   Genes: ST2676253301

108. XMP transport via diffusion (extracellular to periplasm) (XMPtex)
   Xanthosine 5'-phosphate [extracellular space] <-> Xanthosine 5'-phosphate [periplasm]

109. Xanthosine transport via diffusion (extracellular to periplasm) (XTSNtex)
   Xanthosine [extracellular space] <-> Xanthosine [periplasm]

110. D-xylose transport via diffusion (extracellular to periplasm) (XYLtex)
   D-Xylose [extracellular space] <-> D-Xylose [periplasm]

111. L-xylulose transport via diffusion (extracellular to periplasm) (XYLUtex)
   L-Xylulose [extracellular space] <-> L-Xylulose [periplasm]

112. Zinc (Zn+2) transport via diffusion (extracellular to periplasm) (Zn2tex)
   Zinc [extracellular space] <-> Zinc [periplasm]
   Genes: ST2676253301

113. D Tagatose transport via diffusion extracellular to periplasm (TAGtex)
   D-Tagatose [extracellular space] <-> D-Tagatose [periplasm]

Genes: ST2676250891, ST2676253301, G_ST2676253301